Carbon fixation pathways in prokaryotes in Anaplasma centrale (strain Israel)
Subsystem of Path2Models BMID000000140278, a genome-scale metabolic model of Anaplasma centrale (strain Israel). It holds 16 reactions and 24 genes.
The model assigns no subsystems; reactions are grouped by the KEGG pathway of their KEGG reaction, so a group may be only a fragment of its pathway. Arrows are two-way because the pipeline did not curate directions.

1. Succinate:CoA ligase (ADP-forming) (MNXR4958_i), EC 6.2.1.4, 6.2.1.5
   ADP + phosphate + succinyl-CoA(5-) <-> CoA + succinate(2-) + ATP  (intracellular)
   Genes: ACIS_01060 or ACIS_01062

2. Succinate:(acceptor) oxidoreductase (MNXR55430_i), EC 1.3.5.1, 1.3.99.1
   H(+) + succinate(2-) + FAD <-> H(+) + FADH2 + fumarate(2-)  (intracellular)
   Genes: ACIS_01004 or ACIS_01005 or ACIS_01107 or ACIS_01108

3. (S)-malate hydro-lyase (fumarate-forming) (MNXR2338_i), EC 4.2.1.2
   H2O + fumarate(2-) <-> (S)-malate  (intracellular)
   Genes: ACIS_00402

4. (S)-malate:NAD+ oxidoreductase (MNXR3464_i), EC 1.1.1.299, 1.1.1.37, 1.1.1.38
   H(+) + NADH(2-) + oxaloacetate <-> NAD(+) + (S)-malate  (intracellular)
   Genes: ACIS_00745

5. succinyl-CoA:malate CoA-transferase (MNXR14596_i), EC 2.8.3.-
   succinyl-CoA(5-) + (S)-malate <-> (S)-malyl-CoA + succinate(2-)  (intracellular)
   Genes: ACIS_01060 or ACIS_01062

6. isocitrate hydro-lyase (cis-aconitate-forming) (MNXR30609_i), EC 4.2.1.3
   H2O + cis-aconitate(3-) <-> isocitrate(3-)  (intracellular)
   Genes: ACIS_00321

7. Isocitrate:NADP+ oxidoreductase (decarboxylating) (MNXR31729_i), EC 1.1.1.42
   CO(2) + 2-oxoglutarate + NADPH <-> NADP(+) + isocitrate(3-)  (intracellular)
   Genes: ACIS_00241

8. 5,10-methylenetetrahydrofolate:NADP+ oxidoreductase (MNXR3642_i), EC 1.5.1.5
   (6R)-5,10-methylenetetrahydrofolate + NADP(+) <-> (6R)-5,10-methenyltetrahydrofolate + NADPH  (intracellular)
   Genes: ACIS_01098

9. 5,10-Methenyltetrahydrofolate 5-hydrolase (decyclizing) (MNXR3641_i), EC 3.5.4.9, 6.3.4.3
   H2O + (6R)-5,10-methenyltetrahydrofolate <-> H(+) + 10-formyltetrahydrofolate(2-)  (intracellular)
   Genes: ACIS_01098

10. Formate:tetrahydrofolate ligase (ADP-forming) (MNXR2319_i), EC 3.5.4.9, 6.3.4.3
   ATP + formate + (6S)-5,6,7,8-tetrahydrofolate <-> 10-formyltetrahydrofolate(2-) + ADP + phosphate  (intracellular)
   Genes: ACIS_00265 or ACIS_00384

11. citrate hydro-lyase (cis-aconitate-forming) (MNXR443_i), EC 4.2.1.3, 4.2.1.4
   H2O + cis-aconitate(3-) <-> citrate  (intracellular)
   Genes: ACIS_00321

12. acetyl-CoA:oxaloacetate C-acetyltransferase [(pro-S)-carboxymethyl-forming, ADP-phosphorylating] (MNXR389_i), EC 2.3.3.8, 4.1.3.6
   CoA + citrate + ATP <-> acetyl-CoA(4-) + oxaloacetate + ADP + phosphate  (intracellular)
   Genes: ACIS_00209

13. pyruvate:ferredoxin 2-oxidoreductase (CoA-acetylating) (MNXR56605_i), EC 1.2.7.-, 1.2.7.1
   H(+) + CO(2) + reduced ferredoxin + acetyl-CoA(4-) <-> CoA + oxidized ferredoxin + pyruvate  (intracellular)
   Genes: ACIS_00204 or ACIS_00543 or ACIS_01074 or ACIS_01167 or ACIS_01197

14. 2-oxoglutarate:ferredoxin oxidoreductase (decarboxylating) (MNXR3972_i), EC 1.2.7.3
   2 H(+) + CO(2) + 2 reduced ferredoxin + succinyl-CoA(5-) <-> CoA + 2 oxidized ferredoxin + 2-oxoglutarate  (intracellular)
   Genes: ACIS_00275 or ACIS_00543 or ACIS_00895 or ACIS_01074

15. ATP:pyruvate,phosphate phosphotransferase (MNXR4389_i), EC 2.7.9.1
   pyruvate + ATP + phosphate <-> H(+) + diphosphate(3-) + AMP + phosphoenolpyruvate  (intracellular)
   Genes: ACIS_01086

16. Propanoyl-CoA:carbon-dioxide ligase (ADP-forming) (MNXR4384_i), EC 6.4.1.3
   H(+) + (S)-methylmalonyl-CoA(5-) + ADP + phosphate <-> ATP + bicarbonate + propionyl-CoA(4-)  (intracellular)
   Genes: ACIS_00511 or ACIS_00562